# Metabolic pathways - Streptomyces tabacisoli (part 4 of 5)
KEGG pathway stac01100
Organism: Streptomyces tabacisoli (Prokaryotes > Bacteria > Actinomycetota > Streptomyces)
The steps and any description are KEGG's general ones. This genome's genes are matched to them by orthology.
Only part of this genome's gene assignments is listed here.

Further reactions:
  (GalNAc)2 (GlcA)1 (S)1 <=> DWA-2. G13043 + H2O <=> DWA-2 + N-Acetylgalactosamine (R07824, EC 3.2.1.35). Catalysed by hyaluronoglucosaminidase: ABII15_13695.
  dTDP-3-methyl-4-oxo-2,6-dideoxy-D-glucose <=> dTDP-3-methyl-4-oxo-2,6-dideoxy-L-allose (R08934, EC 5.1.3.-). Catalysed by NDP-hexose 5-epimerase: rfbC (ABII15_31685).
  dTDP-4-oxo-2,6-dideoxy-D-glucose <=> dTDP-4-oxo-2,3,6-trideoxy-D-glucose. dTDP-4-oxo-2,6-dideoxy-D-glucose + Reduced ferredoxin + H+ <=> dTDP-4-oxo-2,3,6-trideoxy-D-glucose + H2O + Oxidized ferredoxin (R08930, EC 4.2.1.164). Catalysed by dTDP-4-dehydro-2,6-dideoxy-D-glucose 3-dehydratase: rfbH (ABII15_31660).
  GTP <=> (8S)-3',8-Cyclo-7,8-dihydroguanosine 5'-triphosphate. GTP + S-Adenosyl-L-methionine + Reduced acceptor <=> (8S)-3',8-Cyclo-7,8-dihydroguanosine 5'-triphosphate + 5'-Deoxyadenosine + L-Methionine + Acceptor (R09394, EC 4.1.99.22). Catalysed by GTP 3',8-cyclase: moaA (ABII15_08930).
  (8S)-3',8-Cyclo-7,8-dihydroguanosine 5'-triphosphate <=> Precursor Z. (8S)-3',8-Cyclo-7,8-dihydroguanosine 5'-triphosphate + H2O <=> Precursor Z + Diphosphate (R11372, EC 4.6.1.17). Catalysed by cyclic pyranopterin monophosphate synthase: moaC (ABII15_16620).
  L-Serine <=> Pyruvate. L-Serine <=> Pyruvate + Ammonia (R00220, EC 4.3.1.19). Catalysed by threonine dehydratase: ilvA.
  8-Amino-7-(carboxyamino)nonanoate <=> Dethiobiotin. 8-Amino-7-(carboxyamino)nonanoate + ATP <=> Dethiobiotin + ADP + Orthophosphate (R12934, EC 6.3.3.3). Catalysed by dethiobiotin synthetase: bioD.
  dTDP-glucose <=> dTDP-4-oxo-6-deoxy-D-glucose. dTDP-glucose <=> dTDP-4-oxo-6-deoxy-D-glucose + H2O (R06513, EC 4.2.1.46). Catalysed by dTDP-glucose 4,6-dehydratase: rfbB (ABII15_31670).
  1D-myo-Inositol 3-phosphate <=> myo-Inositol. 1D-myo-Inositol 3-phosphate + H2O <=> myo-Inositol + Orthophosphate (R01187, EC 3.1.3.25). Catalysed by myo-inositol-1(or 4)-monophosphatase: ABII15_29020.
  L-Arginine <=> Agmatine. L-Arginine <=> Agmatine + CO2 (R00566, EC 4.1.1.19). Catalysed by arginine decarboxylase: ABII15_08195.
  N4-Acetylaminobutanal <=> 4-Acetamidobutanoate. N4-Acetylaminobutanal + NAD+ + H2O <=> 4-Acetamidobutanoate + NADH + H+ (R05050, EC 1.2.1.3). Catalysed by aldehyde dehydrogenase (NAD+): ABII15_12005, ABII15_17465.
  L-Glutamate <=> L-Glutamyl 5-phosphate. ATP + L-Glutamate <=> ADP + L-Glutamyl 5-phosphate (R00239, EC 2.7.2.11). Catalysed by glutamate 5-kinase: proB (ABII15_13360).
  2-Oxo-2,3-dihydrofuran-5-acetate <=> 3-Oxoadipate. 2-Oxo-2,3-dihydrofuran-5-acetate + H2O <=> 3-Oxoadipate (R02991, EC 3.1.1.24). Catalysed by 3-oxoadipate enol-lactonase / 4-carboxymuconolactone decarboxylase: pcaC (ABII15_31225), pcaD (ABII15_32745).
  2,5-Dioxopentanoate <=> 2-Oxoglutarate. 2,5-Dioxopentanoate + NADP+ + H2O <=> 2-Oxoglutarate + NADPH + H+ (R00264, EC 1.2.1.3). Catalysed by aldehyde dehydrogenase (NAD+): ABII15_12005, ABII15_17465.
  delta-Carotene <=> alpha-Carotene (R06962, EC 5.5.1.19). Catalysed by lycopene beta-cyclase: ABII15_34100.
  Chorismate <=> Prephenate (R01715, EC 5.4.99.5). Catalysed by chorismate mutase: aroH (ABII15_08600).
  Phenylpyruvate <=> L-Phenylalanine. L-Phenylalanine + 2-Oxoglutarate <=> Phenylpyruvate + L-Glutamate (R00694, EC 2.6.1.1, 2.6.1.9). Catalysed by aspartate aminotransferase: ABII15_22800; histidinol-phosphate aminotransferase: cobC.
  CDP-diacylglycerol <=> Phosphatidylserine. CDP-diacylglycerol + L-Serine <=> CMP + Phosphatidylserine (R01800, EC 2.7.8.8). Catalysed by CDP-diacylglycerol---serine O-phosphatidyltransferase: pssA (ABII15_31545).
  L-Glutamate 5-semialdehyde <=> L-Glutamate. L-Glutamate 5-semialdehyde + NADP+ + H2O <=> L-Glutamate + NADPH + H+ (R13148, EC 1.2.1.88). Catalysed by 1-pyrroline-5-carboxylate dehydrogenase: pruA (ABII15_27115).
  Hexadecanoic acid <=> Palmitoyl-CoA. ATP + Hexadecanoic acid + CoA <=> AMP + Palmitoyl-CoA + Diphosphate (R01280, EC 6.2.1.3). Catalysed by long-chain-fatty-acid---CoA ligase: ABII15_03820, ABII15_13205.
  Ubiquinone + NADH + H+ => Ubiquinol + NAD+. Ubiquinone + NADH + H+ + 4 H+ <=> Ubiquinol + NAD+ + 4 H+ (R11945, EC 7.1.1.2). Catalysed by NADH-quinone oxidoreductase subunit D: ABII15_17305, ABII15_22405; NADH-quinone oxidoreductase subunit E: nuoE (ABII15_22410); NADH-quinone oxidoreductase subunit K: nuoK (ABII15_22440), nuoK (ABII15_22620); NADH-quinone oxidoreductase subunit L: nuoL (ABII15_22445).
  D-Ribose 5-phosphate + D-Glyceraldehyde 3-phosphate + L-Glutamine <=> Pyridoxal phosphate. D-Ribose 5-phosphate + D-Glyceraldehyde 3-phosphate + L-Glutamine <=> Pyridoxal phosphate + L-Glutamate + 3 H2O + Orthophosphate (R10089, EC 4.3.3.6). Catalysed by pyridoxal 5'-phosphate synthase pdxS subunit: pdxS (ABII15_06820); pyridoxal 5'-phosphate synthase pdxT subunit: pdxT (ABII15_06815).
  2-Oxoadipate <=> Glutaryl-CoA. 2-Oxoadipate + CoA + NAD+ <=> Glutaryl-CoA + CO2 + NADH + H+ (R01933, EC 1.2.1.-). Catalysed by dihydrolipoyl dehydrogenase: lpdA.
  3-Oxostearoyl-[acp] <=> (3R)-3-Hydroxyoctadecanoyl-[acyl-carrier protein]. 3-Oxostearoyl-[acp] + NADPH + H+ <=> (3R)-3-Hydroxyoctadecanoyl-[acyl-carrier protein] + NADP+ (R07763, EC 1.1.1.100). Catalysed by 3-oxoacyl-[acyl-carrier protein] reductase: ABII15_02510, fabG, ABII15_22255, ABII15_31090.
  Retinol <=> Retinal. Retinol + NAD+ <=> Retinal + NADH + H+ (R02124, EC 1.1.1.1). Catalysed by S-(hydroxymethyl)glutathione dehydrogenase / alcohol dehydrogenase: ABII15_11805.
  Butanoyl-CoA <=> Crotonoyl-CoA. Butanoyl-CoA + NADP+ <=> Crotonoyl-CoA + NADPH + H+ (R09738, EC 1.3.1.86). Catalysed by crotonyl-CoA reductase: ccrA (ABII15_31575).
  3-Oxopropanoate <=> beta-Alanine. beta-Alanine + 2-Oxoglutarate <=> 3-Oxopropanoate + L-Glutamate (R00908, EC 2.6.1.19, 2.6.1.55). Catalysed by 4-aminobutyrate aminotransferase / (S)-3-amino-2-methylpropionate transaminase / 5-aminovalerate transaminase: gabT; taurine---2-oxoglutarate transaminase: ABII15_17990.
  Propanoyl-CoA <=> Propanoyl phosphate. Propanoyl-CoA + Orthophosphate <=> Propanoyl phosphate + CoA (R00921, EC 2.3.1.8). Catalysed by phosphate acetyltransferase: pta.
  Propanoyl-CoA <=> 2-Methylacetoacetyl-CoA. Propanoyl-CoA + Acetyl-CoA <=> CoA + 2-Methylacetoacetyl-CoA (R00927, EC 2.3.1.16). Catalysed by acetyl-CoA acyltransferase: ABII15_10295.
  Propanoyl-CoA <=> Enzyme N6-(S-propyldihydrolipoyl)lysine. Propanoyl-CoA + Enzyme N6-(dihydrolipoyl)lysine <=> CoA + Enzyme N6-(S-propyldihydrolipoyl)lysine (R10998, EC 2.3.1.168). Catalysed by 2-oxoisovalerate dehydrogenase E2 component (dihydrolipoyl transacylase): ABII15_18920.
  L-Glutamate <=> L-Glutamine. L-Glutamine + H2O <=> L-Glutamate + Ammonia (R00256, EC 3.5.1.2, 6.3.5.5). Catalysed by glutaminase: glsA (ABII15_01650); carbamoyl-phosphate synthase small subunit: carA; phosphoribosylformylglycinamidine synthase subunit PurQ / glutaminase: purQ.
  2-Oxoglutarate <=> L-Glutamate. 2 L-Glutamate + NADP+ <=> L-Glutamine + 2-Oxoglutarate + NADPH + H+ (R00114, EC 1.4.1.13). Catalysed by glutamate synthase (NADPH) large chain: gltB.
  L-Glutamate <=> (S)-1-Pyrroline-5-carboxylate. (S)-1-Pyrroline-5-carboxylate + NAD+ + 2 H2O <=> L-Glutamate + NADH + H+ (R00707, EC 1.2.1.88). Catalysed by 1-pyrroline-5-carboxylate dehydrogenase: pruA.
  2-Oxoglutarate <=> L-Glutamate. L-Glutamate + NAD+ + H2O <=> 2-Oxoglutarate + Ammonia + NADH + H+ (R00243, EC 1.4.1.2). Catalysed by glutamate dehydrogenase: ABII15_15590.
  Glycine + 2-Oxoglutarate <=> Glyoxylate + L-Glutamate. Glycine + H2O + Oxygen <=> Glyoxylate + Ammonia + Hydrogen peroxide (R00366, EC 1.4.3.3). Catalysed by D-amino-acid oxidase: ABII15_33045.
  Glyoxylate <=> 2-Hydroxy-3-oxopropanoate. 2 Glyoxylate <=> 2-Hydroxy-3-oxopropanoate + CO2 (R00013, EC 4.1.1.47). Catalysed by tartronate-semialdehyde synthase: gcl (ABII15_30865).
  (4R)-4-Hydroxy-2-oxoglutarate <=> L-erythro-4-Hydroxyglutamate. L-erythro-4-Hydroxyglutamate + 2-Oxoglutarate <=> (4R)-4-Hydroxy-2-oxoglutarate + L-Glutamate (R05052, EC 2.6.1.1). Catalysed by aspartate aminotransferase: ABII15_22800.
  L-erythro-4-Hydroxyglutamate <=> L-1-Pyrroline-3-hydroxy-5-carboxylate. L-1-Pyrroline-3-hydroxy-5-carboxylate + NAD+ + 2 H2O <=> L-erythro-4-Hydroxyglutamate + NADH + H+ (R04444, EC 1.2.1.88). Catalysed by 1-pyrroline-5-carboxylate dehydrogenase: pruA.
  L-erythro-4-Hydroxyglutamate <=> L-1-Pyrroline-3-hydroxy-5-carboxylate. L-1-Pyrroline-3-hydroxy-5-carboxylate + NADP+ + 2 H2O <=> L-erythro-4-Hydroxyglutamate + NADPH + H+ (R04445, EC 1.2.1.88). Catalysed by 1-pyrroline-5-carboxylate dehydrogenase: pruA.
  L-erythro-4-Hydroxyglutamate <=> L-4-Hydroxyglutamate semialdehyde. L-erythro-4-Hydroxyglutamate + NADH + H+ <=> L-4-Hydroxyglutamate semialdehyde + NAD+ + H2O (R05051, EC 1.2.1.88). Catalysed by 1-pyrroline-5-carboxylate dehydrogenase: pruA.
  L-Threonine <=> L-2-Amino-3-oxobutanoic acid. L-Threonine + NAD+ <=> L-2-Amino-3-oxobutanoic acid + NADH + H+ (R01465, EC 1.1.1.103). Catalysed by threonine 3-dehydrogenase: tdh (ABII15_33290).
  Acetate <=> Acetyl adenylate. ATP + Acetate <=> Diphosphate + Acetyl adenylate (R00316, EC 6.2.1.1). Catalysed by acetyl-CoA synthetase: acs.
  Acetyl adenylate <=> Acetyl-CoA. Acetyl adenylate + CoA <=> AMP + Acetyl-CoA (R00236, EC 6.2.1.1). Catalysed by acetyl-CoA synthetase: acs.
  Acetaldehyde <=> Acetate. Acetaldehyde + NAD+ + H2O <=> Acetate + NADH + H+ (R00710, EC 1.2.1.3). Catalysed by aldehyde dehydrogenase (NAD+): ABII15_12005, ABII15_17465.
  Acetaldehyde <=> Acetate. Acetaldehyde + NADP+ + H2O <=> Acetate + NADPH + H+ (R00711, EC 1.2.1.-). Catalysed by aldehyde dehydrogenase: ABII15_37130.
  Pyruvate <=> Acetyl-CoA. Acetyl-CoA + Formate <=> CoA + Pyruvate (R00212, EC 2.3.1.54). Catalysed by formate C-acetyltransferase: pflB (ABII15_16685).
  Pyruvate <=> L-Cysteine. L-Cysteine + H2O <=> Hydrogen sulfide + Pyruvate + Ammonia (R00782, EC 4.4.1.13). Catalysed by cysteine-S-conjugate beta-lyase: ABII15_18095.
  L-Cystine <=> Thiocysteine. L-Cystine + H2O <=> Pyruvate + Ammonia + Thiocysteine (R02408, EC 4.4.1.13). Catalysed by cysteine-S-conjugate beta-lyase: ABII15_18095.
  L-Cysteate <=> 3-Sulfopyruvate. L-Cysteate + 2-Oxoglutarate <=> 3-Sulfopyruvate + L-Glutamate (R02433, EC 2.6.1.1). Catalysed by aspartate aminotransferase: ABII15_22800.
  Pyruvate <=> Mercaptopyruvate. Mercaptopyruvate + Thioredoxin <=> Hydrogen sulfide + Pyruvate + Thioredoxin disulfide (R03105, EC 2.8.1.2). Catalysed by thiosulfate/3-mercaptopyruvate sulfurtransferase: ABII15_20790.
  3-Sulfinylpyruvate <=> 3-Sulfino-L-alanine. 3-Sulfino-L-alanine + 2-Oxoglutarate <=> 3-Sulfinylpyruvate + L-Glutamate (R02619, EC 2.6.1.1). Catalysed by aspartate aminotransferase: ABII15_22800.
  3-Sulfino-L-alanine <=> Sulfur dioxide. 3-Sulfino-L-alanine <=> L-Alanine + Sulfur dioxide (R00863, EC 4.1.1.12). Catalysed by aspartate 4-decarboxylase: ABII15_14510.
  3-Sulfino-L-alanine <=> Hypotaurine. 3-Sulfino-L-alanine <=> Hypotaurine + CO2 (R02466, EC 4.1.1.15). Catalysed by glutamate decarboxylase: ABII15_23950.
  Taurine <=> L-Cysteate. L-Cysteate <=> Taurine + CO2 (R01682, EC 4.1.1.15). Catalysed by glutamate decarboxylase: ABII15_23950.
  Taurine <=> Sulfoacetaldehyde. Taurine + 2-Oxoglutarate <=> Sulfoacetaldehyde + L-Glutamate (R01684, EC 2.6.1.55). Catalysed by taurine---2-oxoglutarate transaminase: ABII15_17990.
  Mercaptopyruvate <=> L-Cysteine. L-Cysteine + 2-Oxoglutarate <=> Mercaptopyruvate + Glutamate (R00896, EC 2.6.1.1). Catalysed by aspartate aminotransferase: ABII15_22800.
  Phosphoenolpyruvate <=> Pyruvate. Nucleoside triphosphate + Pyruvate <=> NDP + Phosphoenolpyruvate (R02320, EC 2.7.1.40). Catalysed by pyruvate kinase: pyk.
  Phosphoenolpyruvate <=> Enolpyruvoyl-2-diphospho-5'-guanosine. Phosphoenolpyruvate + GTP <=> Enolpyruvoyl-2-diphospho-5'-guanosine + Diphosphate (R12646, EC 2.7.7.105). Catalysed by 2-phospho-L-lactate/phosphoenolpyruvate guanylyltransferase: cofC.
  Enolpyruvoyl-2-diphospho-5'-guanosine <=> Dehydro coenzyme F420-0. Enolpyruvoyl-2-diphospho-5'-guanosine + 7,8-Didemethyl-8-hydroxy-5-deazariboflavin <=> GMP + Dehydro coenzyme F420-0 (R12648, EC 2.7.8.28). Catalysed by LPPG:FO 2-phospho-L-lactate transferase: cofD.
  2-Oxoglutarate <=> Succinyl-CoA. 2-Oxoglutarate + CoA + NAD+ <=> Succinyl-CoA + CO2 + NADH + H+ (R08549, EC 1.2.1.105). Catalysed by dihydrolipoyl dehydrogenase: lpdA; multifunctional 2-oxoglutarate metabolism enzyme: ABII15_25930.
  D-Glutamate <=> D-Glutamine. D-Glutamine + H2O <=> D-Glutamate + Ammonia (R01579, EC 3.5.1.2). Catalysed by glutaminase: glsA; phosphoribosylformylglycinamidine synthase subunit PurQ / glutaminase: purQ.
  (3S)-Citramalyl-CoA <=> (S)-2-Methylmalate. Succinyl-CoA + (S)-2-Methylmalate <=> Succinate + (3S)-Citramalyl-CoA (R03154, EC 2.8.3.22). Catalysed by itaconate CoA-transferase: ABII15_04365.
  trans,trans-Farnesyl diphosphate <=> (1E,4S,5E,7R)-Germacra-1(10),5-dien-11-ol. trans,trans-Farnesyl diphosphate + H2O <=> (1E,4S,5E,7R)-Germacra-1(10),5-dien-11-ol + Diphosphate (R07647, EC 4.2.3.22). Catalysed by germacradienol/geosmin synthase: cyc2 (ABII15_29945).
  2-Methylpropanoyl-CoA <=> 2-Methylprop-2-enoyl-CoA. 2-Methylpropanoyl-CoA + Acceptor <=> 2-Methylprop-2-enoyl-CoA + Reduced acceptor (R02661, EC 1.3.8.7). Catalysed by acyl-CoA dehydrogenase: ABII15_29495.
  2-Methylprop-2-enoyl-CoA <=> (S)-3-Hydroxyisobutyryl-CoA. 2-Methylprop-2-enoyl-CoA + H2O <=> (S)-3-Hydroxyisobutyryl-CoA (R04224, EC 4.2.1.17). Catalysed by enoyl-CoA hydratase: ABII15_26770.
  (S)-Methylmalonate semialdehyde <=> Propanoyl-CoA. (S)-Methylmalonate semialdehyde + CoA + NAD+ <=> Propanoyl-CoA + CO2 + NADH + H+ (R00935, EC 1.2.1.27). Catalysed by malonate-semialdehyde dehydrogenase (acetylating) / methylmalonate-semialdehyde dehydrogenase: mmsA.
  (S)-Methylmalonate semialdehyde <=> Methylmalonate. (S)-Methylmalonate semialdehyde + NAD+ + H2O <=> Methylmalonate + NADH + H+ (R03869, EC 1.2.1.3). Catalysed by aldehyde dehydrogenase (NAD+): ABII15_12005, ABII15_17465.
  (S)-Methylmalonate semialdehyde <=> L-3-Aminoisobutanoate. L-3-Aminoisobutanoate + 2-Oxoglutarate <=> (S)-Methylmalonate semialdehyde + L-Glutamate (R04188, EC 2.6.1.22). Catalysed by 4-aminobutyrate aminotransferase / (S)-3-amino-2-methylpropionate transaminase / 5-aminovalerate transaminase: gabT.
  2-Methylpropanoyl-CoA <=> [Dihydrolipoyllysine-residue (2-methylpropanoyl)transferase] S-(2-methylpropanoyl)dihydrolipoyllysine. 2-Methylpropanoyl-CoA + Enzyme N6-(dihydrolipoyl)lysine <=> CoA + [Dihydrolipoyllysine-residue (2-methylpropanoyl)transferase] S-(2-methylpropanoyl)dihydrolipoyllysine (R02662, EC 2.3.1.168). Catalysed by 2-oxoisovalerate dehydrogenase E2 component (dihydrolipoyl transacylase): ABII15_18920.
  2-Phenylacetamide <=> Phenylacetic acid. 2-Phenylacetamide + H2O <=> Phenylacetic acid + Ammonia (R02540, EC 3.5.1.4). Catalysed by amidase: ABII15_05355, ABII15_24865, ABII15_33530.
  L-Phenylalanine <=> 2-Phenylacetamide. L-Phenylalanine + Oxygen <=> 2-Phenylacetamide + CO2 (R00698, EC 1.11.1.21). Catalysed by catalase-peroxidase: katG (ABII15_25525).
  Mandelonitrile <=> Prunasin. Prunasin + H2O <=> Mandelonitrile + D-Glucose (R02558, EC 3.2.1.21). Catalysed by beta-glucosidase: ABII15_07990, ABII15_08020; beta-glucosidase: ABII15_01855.
  Prunasin <=> Amygdalin. Prunasin + D-Glucose <=> Amygdalin + H2O (R02985, EC 3.2.1.21). Catalysed by beta-glucosidase: ABII15_07990, ABII15_08020; beta-glucosidase: ABII15_01855.
  Quercetin <=> Isoquercitrin. Isoquercitrin + H2O <=> Quercetin + beta-D-Glucose (R13065, EC 3.2.1.21). Catalysed by beta-glucosidase: ABII15_07990, ABII15_08020; beta-glucosidase: ABII15_01855.
  4-Coumaryl alcohol <=> p-Hydroxyphenyl lignin (R04007, EC 1.11.1.21). Catalysed by catalase-peroxidase: katG.
  Coniferyl alcohol <=> Guaiacyl lignin (R02596, EC 1.11.1.21). Catalysed by catalase-peroxidase: katG.
  Sinapyl alcohol <=> Syringyl lignin (R03919, EC 1.11.1.21). Catalysed by catalase-peroxidase: katG.
  Itaconate <=> Itaconyl-CoA. ATP + Itaconate + CoA <=> ADP + Orthophosphate + Itaconyl-CoA (R02404, EC 6.2.1.5). Catalysed by succinyl-CoA synthetase alpha subunit: sucD; succinyl-CoA synthetase beta subunit: sucC.
  Itaconate <=> Itaconyl-CoA. Succinyl-CoA + Itaconate <=> Succinate + Itaconyl-CoA (R02407, EC 2.8.3.-). Catalysed by itaconate CoA-transferase: ABII15_04365.
  D-Fructose 6-phosphate <=> D-Fructose 1,6-bisphosphate. Diphosphate + D-Fructose 6-phosphate <=> Orthophosphate + D-Fructose 1,6-bisphosphate (R00764, EC 2.7.1.90). Catalysed by ATP-dependent phosphofructokinase / diphosphate-dependent phosphofructokinase: ABII15_10880.
  GTP <=> Guanosine 3'-diphosphate 5'-triphosphate. ATP + GTP <=> AMP + Guanosine 3'-diphosphate 5'-triphosphate (R00429, EC 2.7.6.5). Catalysed by GTP diphosphokinase / guanosine-3',5'-bis(diphosphate) 3'-diphosphatase: ABII15_06770, ABII15_28725.
  Guanosine 3',5'-bis(diphosphate) <=> GDP. Guanosine 3',5'-bis(diphosphate) + H2O <=> GDP + Diphosphate (R00336, EC 3.1.7.2). Catalysed by GTP diphosphokinase / guanosine-3',5'-bis(diphosphate) 3'-diphosphatase: ABII15_06770, ABII15_28725.
  GDP <=> GTP. GTP + Pyruvate <=> GDP + Phosphoenolpyruvate (R00430, EC 2.7.1.40). Catalysed by pyruvate kinase: pyk.
  GTP <=> 3',5'-Cyclic GMP. GTP <=> 3',5'-Cyclic GMP + Diphosphate (R00434, EC 4.6.1.1). Catalysed by adenylate cyclase: ABII15_24315.
  Guanine <=> GMP. GMP + Diphosphate <=> Guanine + 5-Phospho-alpha-D-ribose 1-diphosphate (R01229, EC 2.4.2.8). Catalysed by hypoxanthine phosphoribosyltransferase: hpt (ABII15_17390).
  Xanthine <=> Xanthosine 5'-phosphate. Xanthosine 5'-phosphate + Diphosphate <=> Xanthine + 5-Phospho-alpha-D-ribose 1-diphosphate (R02142, EC 2.4.2.8). Catalysed by hypoxanthine phosphoribosyltransferase: hpt.
  dGTP <=> dGMP. dGTP + H2O <=> dGMP + Diphosphate (R01855, EC 3.6.1.-). Catalysed by XTP/dITP diphosphohydrolase: rdgB (ABII15_15040).
  Tetrahydrofolate <=> 10-Formyltetrahydrofolate. 10-Formyltetrahydrofolate + H2O <=> Formate + Tetrahydrofolate (R00944, EC 3.5.1.10). Catalysed by formyltetrahydrofolate deformylase: purU (ABII15_21780).
  Tetrahydrofolate <=> 10-Formyltetrahydrofolate. L-Methionyl-tRNA + 10-Formyltetrahydrofolate <=> Tetrahydrofolate + N-Formylmethionyl-tRNA (R03940, EC 2.1.2.9). Catalysed by methionyl-tRNA formyltransferase: fmt (ABII15_06545).
  Tetrahydrofolate <=> 5,10-Methenyltetrahydrofolate. 5'-Phosphoribosylglycinamide + 5,10-Methenyltetrahydrofolate + H2O <=> 5'-Phosphoribosyl-N-formylglycinamide + Tetrahydrofolate (R04326, EC 2.1.2.2). Catalysed by phosphoribosylglycinamide formyltransferase 1: purN.
  Thiosulfate <=> Sulfite. Thiosulfate + Cyanide ion <=> Sulfite + Thiocyanate (R01931, EC 2.8.1.1). Catalysed by thiosulfate/3-mercaptopyruvate sulfurtransferase: ABII15_20790.
  ATP <=> 3',5'-Cyclic AMP. ATP <=> 3',5'-Cyclic AMP + Diphosphate (R00089, EC 4.6.1.1). Catalysed by adenylate cyclase: ABII15_24315.
  dATP <=> dADP. dATP + Pyruvate <=> dADP + Phosphoenolpyruvate (R01138, EC 2.7.1.40). Catalysed by pyruvate kinase: pyk.
  dADP <=> dAMP. ATP + dAMP <=> ADP + dADP (R01547, EC 2.7.4.3). Catalysed by adenylate kinase: ABII15_23020.
  Cob(I)yrinate a,c diamide <=> Adenosyl cobyrinate a,c diamide. Cob(I)yrinate a,c diamide + ATP <=> Adenosyl cobyrinate a,c diamide + Triphosphate (R05220, EC 2.5.1.17). Catalysed by cob(I)alamin adenosyltransferase: cobO.
  Inosine <=> Hypoxanthine. Inosine + H2O <=> Hypoxanthine + D-Ribose (R01770, EC 3.2.2.2). Catalysed by inosine/uridine nucleosidase: ABII15_31490.
  Hypoxanthine <=> Adenine. Adenine + H2O <=> Hypoxanthine + Ammonia (R01244, EC 3.5.4.2). Catalysed by adenine deaminase: ABII15_36480.
  IMP <=> Hypoxanthine. IMP + Diphosphate <=> Hypoxanthine + 5-Phospho-alpha-D-ribose 1-diphosphate (R01132, EC 2.4.2.8). Catalysed by hypoxanthine phosphoribosyltransferase: hpt.
  Dimethylallyl diphosphate <=> tRNA containing 6-isopentenyladenosine. Dimethylallyl diphosphate + tRNA adenine <=> Diphosphate + tRNA containing 6-isopentenyladenosine (R01122, EC 2.5.1.75). Catalysed by tRNA dimethylallyltransferase: miaA (ABII15_28710).
  3-Methyl-2-oxobutanoic acid <=> L-Valine. L-Valine + Pyruvate <=> 3-Methyl-2-oxobutanoic acid + L-Alanine (R01215, EC 2.6.1.66). Catalysed by alanine-synthesizing transaminase: ABII15_30975.
  3-Methyl-2-oxobutanoic acid <=> [Dihydrolipoyllysine-residue (2-methylpropanoyl)transferase] S-(2-methylpropanoyl)dihydrolipoyllysine. 3-Methyl-2-oxobutanoic acid + Enzyme N6-(lipoyl)lysine <=> [Dihydrolipoyllysine-residue (2-methylpropanoyl)transferase] S-(2-methylpropanoyl)dihydrolipoyllysine + CO2 (R01701, EC 1.2.4.4). Catalysed by 2-oxoisovalerate dehydrogenase E1 component subunit alpha: pdhA; 2-oxoisovalerate dehydrogenase E1 component subunit beta: ABII15_18925.
  2-Oxobutanoate <=> Propanoyl-CoA. 2-Oxobutanoate + CoA <=> Propanoyl-CoA + Formate (R06987, EC 2.3.1.54). Catalysed by formate C-acetyltransferase: pflB.
  2-Oxobutanoate <=> 2-(alpha-Hydroxypropyl)thiamine diphosphate. 2-Oxobutanoate + Thiamin diphosphate <=> 2-(alpha-Hydroxypropyl)thiamine diphosphate + CO2 (R10996, EC 1.2.4.4). Catalysed by 2-oxoisovalerate dehydrogenase E1 component subunit alpha: pdhA; 2-oxoisovalerate dehydrogenase E1 component subunit beta: ABII15_18925.
  2-(alpha-Hydroxypropyl)thiamine diphosphate <=> Enzyme N6-(S-propyldihydrolipoyl)lysine. 2-(alpha-Hydroxypropyl)thiamine diphosphate + Enzyme N6-(lipoyl)lysine <=> Enzyme N6-(S-propyldihydrolipoyl)lysine + Thiamin diphosphate (R10997, EC 1.2.4.4). Catalysed by 2-oxoisovalerate dehydrogenase E1 component subunit alpha: pdhA; 2-oxoisovalerate dehydrogenase E1 component subunit beta: ABII15_18925.
  (S)-3-Methyl-2-oxopentanoic acid <=> [Dihydrolipoyllysine-residue (2-methylpropanoyl)transferase] S-(2-methylbutanoyl)dihydrolipoyllysine. (S)-3-Methyl-2-oxopentanoic acid + Enzyme N6-(lipoyl)lysine <=> [Dihydrolipoyllysine-residue (2-methylpropanoyl)transferase] S-(2-methylbutanoyl)dihydrolipoyllysine + CO2 (R04225, EC 1.2.4.4). Catalysed by 2-oxoisovalerate dehydrogenase E1 component subunit alpha: pdhA; 2-oxoisovalerate dehydrogenase E1 component subunit beta: ABII15_18925.
  (S)-2-Methylbutanoyl-CoA <=> [Dihydrolipoyllysine-residue (2-methylpropanoyl)transferase] S-(2-methylbutanoyl)dihydrolipoyllysine. (S)-2-Methylbutanoyl-CoA + Enzyme N6-(dihydrolipoyl)lysine <=> CoA + [Dihydrolipoyllysine-residue (2-methylpropanoyl)transferase] S-(2-methylbutanoyl)dihydrolipoyllysine (R03174, EC 2.3.1.168). Catalysed by 2-oxoisovalerate dehydrogenase E2 component (dihydrolipoyl transacylase): ABII15_18920.
  alpha-D-Glucose <=> D-Fructose (R00878, EC 5.3.1.5). Catalysed by xylose isomerase: xylA (ABII15_01105), xylA (ABII15_37160).
  beta-D-Glucose <=> beta-D-Glucose 6-phosphate. ATP + beta-D-Glucose <=> ADP + beta-D-Glucose 6-phosphate (R01600, EC 2.7.1.2). Catalysed by glucokinase: ABII15_10925, ABII15_21270, ABII15_31170.
  beta-D-Glucose <=> beta-D-Glucose 6-phosphate. Polyphosphate + beta-D-Glucose <=> Polyphosphate + beta-D-Glucose 6-phosphate (R02187, EC 2.7.1.63). Catalysed by polyphosphate glucokinase: ppgK.
  alpha-D-Glucose 6-phosphate <=> alpha-D-Glucose. Protein N(pi)-phospho-L-histidine + D-Glucose <=> Protein histidine + alpha-D-Glucose 6-phosphate (R02738, EC 2.7.1.199). Catalysed by sugar PTS system EIIA component: ABII15_06095.
  Uridine <=> Uracil. Uridine + H2O <=> Uracil + D-Ribose (R01080, EC 3.2.2.3). Catalysed by inosine/uridine nucleosidase: ABII15_31490.
  CMP <=> Cytidine. ATP + Cytidine <=> ADP + CMP (R00513, EC 2.7.1.48). Catalysed by uridine kinase: ABII15_24215.
  CMP <=> Cytidine. UTP + Cytidine <=> UDP + CMP (R00516). Catalysed by uridine kinase: ABII15_24215.
  CMP <=> Cytidine. GTP + Cytidine <=> GDP + CMP (R00517, EC 2.7.1.48). Catalysed by uridine kinase: ABII15_24215.
  CMP <=> Cytidine. dATP + Cytidine <=> dADP + CMP (R01548). Catalysed by uridine kinase: ABII15_24215.
  CMP <=> Cytidine. dGTP + Cytidine <=> dGDP + CMP (R02091). Catalysed by uridine kinase: ABII15_24215.
  CMP <=> Cytidine. dCTP + Cytidine <=> dCDP + CMP (R02371). Catalysed by uridine kinase: ABII15_24215.
  CMP <=> Cytidine. dUTP + Cytidine <=> dUDP + CMP (R02372). Catalysed by uridine kinase: ABII15_24215.
  CDP <=> CMP. ATP + CMP <=> ADP + CDP (R00512, EC 2.7.4.25). Catalysed by CMP/dCMP kinase: cmk (ABII15_08590).
  dCTP <=> dUTP. dCTP + H2O <=> dUTP + Ammonia (R02325, EC 3.5.4.13). Catalysed by dCTP deaminase: dcd (ABII15_18385).
  dUDP <=> dUMP. ATP + dUMP <=> ADP + dUDP (R02098, EC 2.7.4.9). Catalysed by dTMP kinase: tmk.
  D-Proline <=> 1-Pyrroline-2-carboxylate. D-Proline + Oxygen <=> 1-Pyrroline-2-carboxylate + Hydrogen peroxide (R02894, EC 1.4.3.3). Catalysed by D-amino-acid oxidase: ABII15_33045.
  L-Serine <=> L-Cysteine. L-Serine + Hydrogen sulfide <=> L-Cysteine + H2O (R00891, EC 4.2.1.22). Catalysed by cystathionine beta-synthase: ABII15_16055.
  L-Serine <=> 5,10-Methylenetetrahydromethanopterin. L-Serine + 5,6,7,8-Tetrahydromethanopterin <=> 5,10-Methylenetetrahydromethanopterin + Glycine + H2O (R09099, EC 2.1.2.1). Catalysed by glycine hydroxymethyltransferase: glyA.
  Chitin <=> N-Acetyl-D-glucosamine. Chitin + H2O <=> N-Acetyl-D-glucosamine + Chitin (R01206, EC 3.2.1.14). Catalysed by chitinase: ABII15_35245.
  Chitin <=> Chitobiose. Chitin + H2O <=> Chitobiose + Chitin (R02334, EC 3.2.1.14). Catalysed by chitinase: ABII15_35245.
  Chitobiose <=> N-Acetyl-D-glucosamine. Chitobiose + H2O <=> 2 N-Acetyl-D-glucosamine (R00022, EC 3.2.1.52). Catalysed by hexosaminidase: ABII15_15265.
  Uroporphyrinogen I <=> Coproporphyrinogen I. Uroporphyrinogen I <=> Coproporphyrinogen I + 4 CO2 (R04972, EC 4.1.1.37). Catalysed by uroporphyrinogen decarboxylase: hemE.
  Protoporphyrin <=> Magnesium protoporphyrin. ATP + Protoporphyrin + Magnesium cation + H2O <=> ADP + Orthophosphate + Magnesium protoporphyrin + 2 H+ (R03877, EC 6.6.1.1). Catalysed by magnesium chelatase subunit D: ABII15_09130.
  alpha-D-Ribose 1-phosphate <=> D-Ribose 5-phosphate (R01057, EC 5.4.2.2). Catalysed by phosphoglucomutase: pgm.
  UMP <=> Uracil. UMP + Diphosphate <=> Uracil + 5-Phospho-alpha-D-ribose 1-diphosphate (R00966, EC 2.4.2.9). Catalysed by uracil phosphoribosyltransferase: upp (ABII15_19885); pyrimidine operon attenuation protein / uracil phosphoribosyltransferase: pyrR (ABII15_06620).
  UMP <=> Uridine. UTP + Uridine <=> UDP + UMP (R00967). Catalysed by uridine kinase: ABII15_24215.
  UMP <=> Uridine. GTP + Uridine <=> GDP + UMP (R00968, EC 2.7.1.48). Catalysed by uridine kinase: ABII15_24215.
  UMP <=> Uridine. ITP + Uridine <=> IDP + UMP (R00970). Catalysed by uridine kinase: ABII15_24215.
  UMP <=> Uridine. dGTP + Uridine <=> dGDP + UMP (R01880). Catalysed by uridine kinase: ABII15_24215.
  UMP <=> Uridine. dTTP + Uridine <=> dTDP + UMP (R02097). Catalysed by uridine kinase: ABII15_24215.
  UMP <=> Uridine. dCTP + Uridine <=> dCDP + UMP (R02327). Catalysed by uridine kinase: ABII15_24215.
  UMP <=> Uridine. dUTP + Uridine <=> dUDP + UMP (R02332). Catalysed by uridine kinase: ABII15_24215.
  Thiamin diphosphate <=> Thiamin monophosphate. Thiamin diphosphate + H2O <=> Thiamin monophosphate + Orthophosphate (R00615, EC 3.6.1.-). Catalysed by ribosome biogenesis GTPase / thiamine phosphate phosphatase: rsgA.
  Thiamin diphosphate <=> Thiamin triphosphate. Thiamin diphosphate + ADP <=> Thiamin triphosphate + AMP (R11319, EC 2.7.4.3). Catalysed by adenylate kinase: ABII15_23020.
  Inositol 1-phosphate <=> myo-Inositol. Inositol 1-phosphate + H2O <=> myo-Inositol + Orthophosphate (R01185, EC 3.1.3.25). Catalysed by myo-inositol-1(or 4)-monophosphatase: ABII15_29020.
  Links Ubiquinol and Ubiquinone. 2 Ubiquinol + Oxygen + 4 H+ <=> 2 Ubiquinone + 2 H2O + 4 H+ (R11325, EC 7.1.1.7). Catalysed by cytochrome bd ubiquinol oxidase subunit II: cydB (ABII15_19475).
  L-Homocysteine <=> L-Methionine. S-Methyl-L-methionine + L-Homocysteine <=> 2 L-Methionine (R11063, EC 2.1.1.10). Catalysed by homocysteine S-methyltransferase: mmuM (ABII15_30210).
  UDP-N-acetylmuramoyl-L-alanyl-gamma-D-glutamyl-meso-2,6-diaminopimelate <=> UDP-N-acetylmuramoyl-L-alanyl-D-glutamyl-6-carboxy-L-lysyl-D-alanyl-D-alanine. ATP + UDP-N-acetylmuramoyl-L-alanyl-gamma-D-glutamyl-meso-2,6-diaminopimelate + D-Alanyl-D-alanine <=> ADP + Orthophosphate + UDP-N-acetylmuramoyl-L-alanyl-D-glutamyl-6-carboxy-L-lysyl-D-alanyl-D-alanine (R04617, EC 6.3.2.10). Catalysed by UDP-N-acetylmuramoyl-tripeptide--D-alanyl-D-alanine ligase: murF (ABII15_10700).
  UDP-N-acetylmuramoyl-L-alanyl-D-glutamyl-6-carboxy-L-lysyl-D-alanyl-D-alanine <=> Undecaprenyl-diphospho-N-acetylmuramoyl-L-alanyl-D-glutamyl-meso-2,6-diaminopimeloyl-D-alanyl-D-alanine. UDP-N-acetylmuramoyl-L-alanyl-D-glutamyl-6-carboxy-L-lysyl-D-alanyl-D-alanine + di-trans,poly-cis-Undecaprenyl phosphate <=> UMP + Undecaprenyl-diphospho-N-acetylmuramoyl-L-alanyl-D-glutamyl-meso-2,6-diaminopimeloyl-D-alanyl-D-alanine (R05630, EC 2.7.8.13). Catalysed by phospho-N-acetylmuramoyl-pentapeptide-transferase: mraY (ABII15_10695).
  Sucrose <=> D-Glucose + D-Fructose. Sucrose + H2O <=> D-Fructose + D-Glucose (R00801, EC 3.2.1.20). Catalysed by alpha-glucosidase: ABII15_01990.
  alpha,alpha'-Trehalose 6-phosphate <=> alpha,alpha-Trehalose. alpha,alpha'-Trehalose 6-phosphate + H2O <=> alpha,alpha-Trehalose + Orthophosphate (R02778, EC 3.1.3.12). Catalysed by trehalose 6-phosphate phosphatase: otsB (ABII15_21285).
  Cellobiose <=> D-Glucose. Cellobiose + H2O <=> 2 D-Glucose (R00306, EC 3.2.1.21). Catalysed by beta-glucosidase: ABII15_07990, ABII15_08020; beta-glucosidase: ABII15_01855.
  Cellulose <=> Cellodextrin. Cellulose + H2O <=> Cellulose + Cellodextrin (R11307, EC 3.2.1.4). Catalysed by endoglucanase: ABII15_00550, ABII15_14700, ABII15_30385.
  Cellodextrin <=> Cellobiose. Cellodextrin + (n-2) H2O <=> (n-2) D-Glucose + Cellobiose (R02887, EC 3.2.1.21). Catalysed by beta-glucosidase: ABII15_07990, ABII15_08020; beta-glucosidase: ABII15_01855.
  Cellodextrin <=> Cellobiose (R11308, EC 3.2.1.4). Catalysed by endoglucanase: ABII15_00550, ABII15_14700, ABII15_30385.
  beta-D-Glucoside <=> D-Glucose. beta-D-Glucoside + H2O <=> D-Glucose + ROH (R03527, EC 3.2.1.21). Catalysed by beta-glucosidase: ABII15_07990, ABII15_08020; beta-glucosidase: ABII15_01855.
  D-Glucuronolactone <=> D-Glucarate. D-Glucuronolactone + NAD+ + 2 H2O <=> D-Glucarate + NADH + H+ (R02957, EC 1.2.1.3). Catalysed by aldehyde dehydrogenase (NAD+): ABII15_12005, ABII15_17465.
  D-Glucarate <=> 5-Dehydro-4-deoxy-D-glucarate. D-Glucarate <=> 5-Dehydro-4-deoxy-D-glucarate + H2O (R02752, EC 4.2.1.40). Catalysed by glucarate dehydratase: ABII15_13110.
